Path2Models BMID000000142481: Ubiquinone and other terpenoid-quinone biosynthesis
Organism: Listeria monocytogenes N53-1
13 reactions and 10 genes.
The model assigns no subsystems; reactions are grouped by the KEGG pathway of their KEGG reaction, so a group may be only a fragment of its pathway. Arrows are two-way because the pipeline did not curate directions.

reaction | equation | compartment | EC | gene rule | PMID
4-(2-carboxyphenyl)-4-oxobutanoyl-CoA dehydratase (cyclizing) | H2O + 1,4-dihydroxy-2-naphthoyl-CoA(4-) <-> H(+) + 4-(2'-carboxyphenyl)-4-oxobutyryl-CoA | intracellular | 4.1.3.36 | BN419_1982 | -
O-Succinylbenzoate:CoA ligase (AMP-forming) | diphosphate(3-) + AMP + 4-(2'-carboxyphenyl)-4-oxobutyryl-CoA <-> CoA + 2-succinatobenzoate + ATP | intracellular | 6.2.1.26 | BN419_1981 | -
(1R,6R)-6-hydroxy-2-succinylcyclohexa-2,4-diene-1-carboxylate hydrolyase (2-succinylbenzoate-forming) | 2-succinatobenzoate + H2O <-> (1R,6R)-2-(3-carboxylatopropanoyl)-6-hydroxycyclohexa-2,4-diene-1-carboxylate | intracellular | 4.2.1.113 | BN419_2992 | -
2-succinyl-6-hydroxy-2,4-cyclohexadiene-1-carboxylate synthase | (1R,6R)-2-(3-carboxylatopropanoyl)-6-hydroxycyclohexa-2,4-diene-1-carboxylate + pyruvate <-> 2-succinyl-5-enolpyruvyl-6-hydroxy-3-cyclohexene-1-carboxylate | intracellular | 4.2.99.20 | BN419_1984 | -
2-succinyl-5-enolpyruvyl-6-hydroxy-3-cyclohexene-1-carboxylate synthase | H(+) + 2-oxoglutarate + isochorismate(2-) <-> CO(2) + 2-succinyl-5-enolpyruvyl-6-hydroxy-3-cyclohexene-1-carboxylate | intracellular | 2.2.1.9 | BN419_1985 | -
all-trans-polyprenyl diphosphate:1,4-dihydroxy-2-naphthoate polyprenyltransferase | 1,4-dihydroxy-2-naphthoate + all-trans-Octaprenyl diphosphate <-> diphosphate(3-) + CO(2) + 2-Demethylmenaquinone | intracellular | 2.5.1.74 | BN419_1989 | -
S-adenosyl-L-methione:demethylmenaquinone methyltransferase | H(+) + S-adenosyl-L-homocysteine + Menaquinone <-> S-adenosyl-L-methionine + 2-Demethylmenaquinone | intracellular | 2.1.1.163 | BN419_2321 | -
R06859 | H(+) + Phylloquinone + S-adenosyl-L-homocysteine <-> S-adenosyl-L-methionine + demethylphylloquinone | intracellular | 2.1.1.163 | BN419_2321 | -
R06858 | 1,4-dihydroxy-2-naphthoate + Phytyl diphosphate <-> diphosphate(3-) + CO(2) + demethylphylloquinone | intracellular | 2.5.1.- | BN419_1989 | -
R08774 | S-adenosyl-L-homocysteine + 2-Polyprenyl-3-methyl-6-methoxy-1,4-benzoquinone <-> S-adenosyl-L-methionine + 2-Polyprenyl-6-methoxy-1,4-benzoquinone | intracellular | 2.1.1.201 | BN419_2321 | -
methyltransferase | H(+) + S-adenosyl-L-homocysteine + 2-Octaprenyl-3-methyl-6-methoxy-1,4-benzoquinone <-> S-adenosyl-L-methionine + 6-methoxy-2-octaprenyl-1,4-benzoquinone | intracellular | 2.1.1.163, 2.1.1.201 | BN419_2321 | -
chorismate hydroxymutase | chorismate(2-) <-> isochorismate(2-) | intracellular | 5.4.4.2, 5.4.99.6 | BN419_1988 | -
L-tyrosine:2-oxoglutarate aminotransferase | 2-oxoglutarate + L-tyrosine zwitterion <-> 3-(4-hydroxyphenyl)pyruvate + L-glutamate | intracellular | 2.6.1.1, 2.6.1.5, 2.6.1.57, 2.6.1.9 | BN419_2281 or BN419_2313 | -